Microbial metabolism in diverse environments - Caulobacter sp. K31 (part 2 of 2)
KEGG pathway cak01120
Organism: Caulobacter sp. K31 (Prokaryotes > Bacteria > Alphaproteobacteria > Caulobacter)
Derived from the reference map by orthology, which does not show that the pathway is active here.

## Further reactions
- D-Lysine <=> 6-Amino-2-oxohexanoate. D-Lysine + 2-Oxo acid <=> 6-Amino-2-oxohexanoate + D-Amino acid (R02851, EC 2.6.1.21). Catalysed by D-alanine transaminase: Caul_2609.
- L-Serine <=> O-Acetyl-L-serine. L-Serine + Acetyl-CoA <=> O-Acetyl-L-serine + CoA (R00586, EC 2.3.1.30). Catalysed by serine O-acetyltransferase: Caul_3752.
- Hydrogen sulfide + O-Acetyl-L-serine <=> Acetate + L-Cysteine. O-Acetyl-L-serine + Hydrogen sulfide <=> L-Cysteine + Acetate (R00897, EC 2.5.1.47). Catalysed by cysteine synthase: Caul_2922, Caul_4757.
- L-Serine <=> 5,10-Methylenetetrahydromethanopterin. L-Serine + 5,6,7,8-Tetrahydromethanopterin <=> 5,10-Methylenetetrahydromethanopterin + Glycine + H2O (R09099, EC 2.1.2.1). Catalysed by glycine hydroxymethyltransferase: Caul_3047.
- 2-Phospho-D-glycerate <=> 3-Phospho-D-glycerate (R01518, EC 5.4.2.11). Catalysed by 2,3-bisphosphoglycerate-dependent phosphoglycerate mutase: Caul_1210.
- alpha-D-Glucose 6-phosphate <=> beta-D-Fructose 6-phosphate (R02740, EC 5.3.1.9). Catalysed by glucose-6-phosphate isomerase: Caul_4688.
- Homogentisate <=> 4-Maleylacetoacetate. Homogentisate + Oxygen <=> 4-Maleylacetoacetate (R02519, EC 1.13.11.5). Catalysed by homogentisate 1,2-dioxygenase: Caul_3652.
- 4-Maleylacetoacetate <=> 4-Fumarylacetoacetate (R03181, EC 5.2.1.2). Catalysed by maleylacetoacetate isomerase: Caul_0071.
- 2,5-Dihydroxybenzoate <=> Maleylpyruvate. 2,5-Dihydroxybenzoate + Oxygen <=> Maleylpyruvate (R02656, EC 1.13.11.4). Catalysed by gentisate 1,2-dioxygenase: Caul_5250.
- 3-Fumarylpyruvate <=> Fumarate + Pyruvate. 3-Fumarylpyruvate + H2O <=> Fumarate + Pyruvate (R01085, EC 3.7.1.20). Catalysed by fumarylpyruvate hydrolase: Caul_0072.
- 4-Hydroxybenzoate <=> Phenol. 4-Hydroxybenzoate <=> Phenol + CO2 (R01238, EC 4.1.1.61). Catalysed by flavin prenyltransferase: Caul_0910.
- 3,4-Dihydroxybenzoate <=> 3-Carboxy-cis,cis-muconate. 3,4-Dihydroxybenzoate + Oxygen <=> 3-Carboxy-cis,cis-muconate (R01631, EC 1.13.11.3). Catalysed by protocatechuate 3,4-dioxygenase, alpha subunit: Caul_3851; protocatechuate 3,4-dioxygenase, beta subunit: Caul_3850.
- 4-Hydroxybenzoate <=> 3,4-Dihydroxybenzoate. 4-Hydroxybenzoate + Oxygen + NADPH + H+ <=> 3,4-Dihydroxybenzoate + NADP+ + H2O (R01298, EC 1.14.13.2). Catalysed by p-hydroxybenzoate 3-monooxygenase: Caul_3846.
- Methylamine <=> Formaldehyde. Methylamine + H2O + 2 Amicyanin <=> Formaldehyde + Ammonia + 2 Reduced amicyanin + 2 H+ (R00606, EC 1.4.9.1). Catalysed by methylamine dehydrogenase light chain: Caul_0560; methylamine dehydrogenase heavy chain: Caul_0557.
- S-(Hydroxymethyl)glutathione <=> S-Formylglutathione. S-(Hydroxymethyl)glutathione + NAD+ <=> S-Formylglutathione + NADH + H+ (R06983, EC 1.1.1.284). Catalysed by S-(hydroxymethyl)glutathione dehydrogenase / alcohol dehydrogenase: Caul_0743, Caul_3517.
- S-Formylglutathione <=> Formate. S-Formylglutathione + H2O <=> Formate + Glutathione (R00527, EC 3.1.2.12). Catalysed by S-formylglutathione hydrolase: Caul_3515.
- N-Methyl-L-glutamate <=> Formaldehyde. N-Methyl-L-glutamate + Acceptor + H2O <=> L-Glutamate + Formaldehyde + Reduced acceptor (R00609, EC 1.5.99.5). Catalysed by methylglutamate dehydrogenase subunit A: Caul_2366; methylglutamate dehydrogenase subunit B: Caul_2365; methylglutamate dehydrogenase subunit C: Caul_2364; methylglutamate dehydrogenase subunit D: Caul_2363.
- 3-Hydroxybenzaldehyde <=> 3-Hydroxybenzoate. 3-Hydroxybenzaldehyde + NAD+ + H2O <=> 3-Hydroxybenzoate + NADH + H+ (R07667, EC 1.2.1.28). Catalysed by benzaldehyde dehydrogenase (NAD): Caul_0457.
- 4-Hydroxybenzaldehyde <=> 4-Hydroxybenzoate. 4-Hydroxybenzaldehyde + NAD+ + H2O <=> 4-Hydroxybenzoate + NADH + H+ (R01293, EC 1.2.1.28). Catalysed by benzaldehyde dehydrogenase (NAD): Caul_0457.
- D-Gluconic acid <=> 6-Phospho-D-gluconate. ATP + D-Gluconic acid <=> ADP + 6-Phospho-D-gluconate (R01737, EC 2.7.1.12). Catalysed by gluconokinase: Caul_2070.
- 2-Dehydro-3-deoxy-D-gluconate <=> (4S)-4,6-Dihydroxy-2,5-dioxohexanoate. 2-Dehydro-3-deoxy-D-gluconate + NAD+ <=> (4S)-4,6-Dihydroxy-2,5-dioxohexanoate + NADH + H+ (R01542, EC 1.1.1.127). Catalysed by 2-dehydro-3-deoxy-D-gluconate 5-dehydrogenase: Caul_1758, Caul_5273.
- L-Aspartate 4-semialdehyde <=> (2S,4S)-4-Hydroxy-2,3,4,5-tetrahydrodipicolinate. L-Aspartate 4-semialdehyde + Pyruvate <=> (2S,4S)-4-Hydroxy-2,3,4,5-tetrahydrodipicolinate + H2O (R10147, EC 4.3.3.7). Catalysed by 4-hydroxy-tetrahydrodipicolinate synthase: Caul_3086.
- Pimeloyl-CoA <=> 6-Carboxyhex-2-enoyl-CoA. Pimeloyl-CoA + NAD+ <=> 6-Carboxyhex-2-enoyl-CoA + NADH + H+ (R05311, EC 1.3.1.62). Catalysed by pimeloyl-CoA dehydrogenase large subunit: Caul_2048; pimeloyl-CoA dehydrogenase small subunit: Caul_2049.
- 3-Hydroxypimeloyl-CoA <=> 3-Oxopimeloyl-CoA. 3-Hydroxypimeloyl-CoA + NAD+ <=> 3-Oxopimeloyl-CoA + NADH + H+ (R05305, EC 1.1.1.35). Catalysed by 3-hydroxyacyl-CoA dehydrogenase / enoyl-CoA hydratase / 3-hydroxybutyryl-CoA epimerase: Caul_0125; 3-hydroxyacyl-CoA dehydrogenase: Caul_0813.
- 3-Oxopimeloyl-CoA <=> Glutaryl-CoA. 3-Oxopimeloyl-CoA + CoA <=> Glutaryl-CoA + Acetyl-CoA (R05586, EC 2.3.1.16). Catalysed by acetyl-CoA acyltransferase: Caul_1897, Caul_5088.
- Xanthine <=> Urate. Xanthine + NAD+ + H2O <=> Urate + NADH + H+ (R02103, EC 1.17.1.4). Catalysed by xanthine dehydrogenase small subunit: Caul_3720; xanthine dehydrogenase large subunit: Caul_3719.
- 5-Hydroxyisourate <=> 5-Hydroxy-2-oxo-4-ureido-2,5-dihydro-1H-imidazole-5-carboxylate. 5-Hydroxyisourate + H2O <=> 5-Hydroxy-2-oxo-4-ureido-2,5-dihydro-1H-imidazole-5-carboxylate (R06601, EC 3.5.2.17). Catalysed by 5-hydroxyisourate hydrolase: Caul_3721.
- (S)-Allantoin <=> Allantoate. (S)-Allantoin + H2O <=> Allantoate (R02425, EC 3.5.2.5). Catalysed by allantoinase: Caul_3707.
- Ammonia <=> L-Glutamine. ATP + L-Glutamate + Ammonia <=> ADP + Orthophosphate + L-Glutamine (R00253, EC 6.3.1.2). Catalysed by glutamine synthetase: Caul_2853, Caul_3944, Caul_3952.
- Allantoate <=> (S)-Ureidoglycine. Allantoate + H2O <=> (S)-Ureidoglycine + Ammonia + CO2 (R02423, EC 3.5.3.9). Catalysed by allantoate deiminase: Caul_3705.
- Acrylic acid <=> Acrylamide. Acrylic acid + Ammonia <=> Acrylamide + H2O (R05551, EC 3.5.1.4). Catalysed by amidase: Caul_2154, Caul_3420, Caul_3620.
- 3'-Phosphoadenylyl sulfate <=> Adenylyl sulfate. 3'-Phosphoadenylyl sulfate + H2O <=> Adenylyl sulfate + Orthophosphate (R00508, EC 3.1.3.7). Catalysed by 3'(2'), 5'-bisphosphate nucleotidase: Caul_0099; bifunctional oligoribonuclease and PAP phosphatase NrnA: Caul_3481.
- O-Succinyl-L-homoserine + Hydrogen sulfide <=> L-Homocysteine + Succinate (R01288, EC 2.5.1.-). Catalysed by O-succinylhomoserine sulfhydrylase: Caul_1661.
- Hydrogen sulfide <=> Polysulfide. n Hydrogen sulfide + n Quinone <=> Polysulfide + n Hydroquinone (R10152, EC 1.8.5.4). Catalysed by sulfide:quinone oxidoreductase: Caul_2477.
- Thiosulfate <=> Sulfite. Thiosulfate + Cyanide ion <=> Sulfite + Thiocyanate (R01931, EC 2.8.1.1). Catalysed by thiosulfate/3-mercaptopyruvate sulfurtransferase: Caul_2925.
- Carbamoyl phosphate <=> Ammonia + CO2. ATP + Ammonia + HCO3- <=> ADP + Carbamoyl phosphate + H2O (R00150, EC 2.7.2.2). Catalysed by carbamate kinase: Caul_2963.
- D-Glucose 1-phosphate <=> UDP-glucose. UTP + D-Glucose 1-phosphate <=> Diphosphate + UDP-glucose (R00289, EC 2.7.7.9). Catalysed by UTP--glucose-1-phosphate uridylyltransferase: Caul_4936.
- UDP-glucose <=> UDP-glucuronate. UDP-glucose + H2O + 2 NAD+ <=> UDP-glucuronate + 2 NADH + 2 H+ (R00286, EC 1.1.1.22). Catalysed by UDPglucose 6-dehydrogenase: Caul_4824.
- O-Phospho-L-serine <=> L-Serine. O-Phospho-L-serine + H2O <=> L-Serine + Orthophosphate (R00582, EC 3.1.3.3). Catalysed by phosphoserine phosphatase: Caul_3347.
- (R)-Lactate <=> Pyruvate. (R)-Lactate + NAD+ <=> Pyruvate + NADH + H+ (R00704, EC 1.1.1.28). Catalysed by D-lactate dehydrogenase: Caul_1358.
- Ethanol <=> Acetaldehyde. Ethanol + NAD+ <=> Acetaldehyde + NADH + H+ (R00754, EC 1.1.1.1). Catalysed by S-(hydroxymethyl)glutathione dehydrogenase / alcohol dehydrogenase: Caul_0743, Caul_3517; alcohol dehydrogenase, propanol-preferring: Caul_2341, Caul_2449, Caul_2461.
- D-Fructose 1-phosphate <=> Glycerone phosphate. D-Fructose 1-phosphate <=> Glycerone phosphate + D-Glyceraldehyde (R02568, EC 4.1.2.13). Catalysed by fructose-bisphosphate aldolase, class II: Caul_0765.
- alpha-D-Glucose <=> beta-D-Glucose (R01602, EC 5.1.3.3). Catalysed by aldose 1-epimerase: Caul_0628, Caul_1805, Caul_3618.
- D-Glucono-1,5-lactone <=> D-Gluconic acid. D-Glucono-1,5-lactone + H2O <=> D-Gluconic acid (R01519, EC 3.1.1.17). Catalysed by gluconolactonase: Caul_0625, Caul_3389.
- beta-D-Glucose <=> beta-D-Glucose 6-phosphate. ATP + beta-D-Glucose <=> ADP + beta-D-Glucose 6-phosphate (R01600, EC 2.7.1.2). Catalysed by glucokinase: Caul_0832, Caul_1441, Caul_4974.
- alpha-D-Glucose <=> alpha-D-Glucose 6-phosphate. ATP + alpha-D-Glucose <=> ADP + alpha-D-Glucose 6-phosphate (R01786, EC 2.7.1.2). Catalysed by glucokinase: Caul_0832, Caul_1441, Caul_4974.
- D-Glucose 1-phosphate <=> alpha-D-Glucose 6-phosphate (R00959, EC 5.4.2.2). Catalysed by phosphomannomutase / phosphoglucomutase: Caul_1207.
- Delta4-Dafachronic acid <=> (25S)-3-Oxocholest-4-en-26-oyl-CoA. ATP + Delta4-Dafachronic acid + CoA <=> AMP + Diphosphate + (25S)-3-Oxocholest-4-en-26-oyl-CoA (R10770, EC 6.2.1.42). Catalysed by 3-oxocholest-4-en-26-oate---CoA ligase: Caul_5298.
- (25R)-3-Oxocholest-4-en-26-oate <=> (25R)-3-Oxocholest-4-en-26-oyl-CoA. (25R)-3-Oxocholest-4-en-26-oate + ATP + CoA <=> (25R)-3-Oxocholest-4-en-26-oyl-CoA + AMP + Diphosphate (R13461, EC 6.2.1.42). Catalysed by 3-oxocholest-4-en-26-oate---CoA ligase: Caul_5298.
- D-Glucuronate <=> D-Fructuronate (R01482, EC 5.3.1.12). Catalysed by glucuronate isomerase: Caul_1756.
- Pyridoxamine <=> Pyridoxal. Pyridoxamine + H2O + Oxygen <=> Pyridoxal + Ammonia + Hydrogen peroxide (R01710, EC 1.4.3.5). Catalysed by pyridoxamine 5'-phosphate oxidase: Caul_1311.
- Pyridoxine <=> Pyridoxal. Pyridoxine + Oxygen <=> Pyridoxal + Hydrogen peroxide (R01711, EC 1.4.3.5). Catalysed by pyridoxamine 5'-phosphate oxidase: Caul_1311.
- L-Homoserine <=> O-Phospho-L-homoserine. ATP + L-Homoserine <=> ADP + O-Phospho-L-homoserine (R01771, EC 2.7.1.39). Catalysed by homoserine kinase type II: Caul_4394.
- O-Phospho-L-homoserine <=> L-Threonine. O-Phospho-L-homoserine + H2O <=> L-Threonine + Orthophosphate (R01466, EC 4.2.3.1). Catalysed by threonine synthase: Caul_4498.
- L-Threonine <=> Glycine. L-Threonine <=> Glycine + Acetaldehyde (R00751, EC 4.1.2.48). Catalysed by threonine aldolase: Caul_0742, Caul_3880.
- L-Homoserine <=> L-Aspartate 4-semialdehyde. L-Homoserine + NAD+ <=> L-Aspartate 4-semialdehyde + NADH + H+ (R01773, EC 1.1.1.3). Catalysed by homoserine dehydrogenase: Caul_3015.
- L-Homoserine <=> L-Aspartate 4-semialdehyde. L-Homoserine + NADP+ <=> L-Aspartate 4-semialdehyde + NADPH + H+ (R01775, EC 1.1.1.3). Catalysed by homoserine dehydrogenase: Caul_3015.
- L-Homoserine <=> O-Succinyl-L-homoserine. Succinyl-CoA + L-Homoserine <=> CoA + O-Succinyl-L-homoserine (R01777, EC 2.3.1.46). Catalysed by homoserine O-acetyltransferase/O-succinyltransferase: Caul_0385.
- 2,4-Diketo-3-deoxy-L-fuconate <=> (S)-Lactate. 2,4-Diketo-3-deoxy-L-fuconate + H2O <=> (S)-Lactate + Pyruvate (R10691, EC 3.7.1.26). Catalysed by 2,4-didehydro-3-deoxy-L-rhamnonate hydrolase: Caul_3609.
- D-Mannonate <=> D-Fructuronate. D-Mannonate + NAD+ <=> D-Fructuronate + NADH + H+ (R02454, EC 1.1.1.57). Catalysed by fructuronate reductase: Caul_1753.
- (4R,7R)-4-Isopropenyl-7-methyl-2-oxo-oxepanone <=> (3R)-6-Hydroxy-3-isopropenyl-heptanoate. (4R,7R)-4-Isopropenyl-7-methyl-2-oxo-oxepanone + H2O <=> (3R)-6-Hydroxy-3-isopropenyl-heptanoate (R06390, EC 3.1.1.83). Catalysed by epsilon-lactone hydrolase: Caul_0960, Caul_5125, Caul_5278.
- epsilon-Caprolactone <=> 6-Hydroxyhexanoic acid. epsilon-Caprolactone + H2O <=> 6-Hydroxyhexanoic acid (R03751, EC 3.1.1.17, 3.1.1.83). Catalysed by gluconolactonase: Caul_0625, Caul_3389; epsilon-lactone hydrolase: Caul_0960, Caul_5125, Caul_5278.
- N-Succinyl-LL-2,6-diaminoheptanedioate <=> LL-2,6-Diaminoheptanedioate. N-Succinyl-LL-2,6-diaminoheptanedioate + H2O <=> Succinate + LL-2,6-Diaminoheptanedioate (R02734, EC 3.5.1.18). Catalysed by succinyl-diaminopimelate desuccinylase: Caul_4562.
- LL-2,6-Diaminoheptanedioate <=> meso-2,6-Diaminoheptanedioate (R02735, EC 5.1.1.7). Catalysed by diaminopimelate epimerase: Caul_4868.
- meso-2,6-Diaminoheptanedioate <=> L-Lysine. meso-2,6-Diaminoheptanedioate <=> L-Lysine + CO2 (R00451, EC 4.1.1.20). Catalysed by diaminopimelate decarboxylase: Caul_3213.
- Vanillate <=> 3,4-Dihydroxybenzoate. Vanillate + Oxygen + NADH + H+ <=> 3,4-Dihydroxybenzoate + NAD+ + H2O + Formaldehyde (R05274, EC 1.14.13.82). Catalysed by vanillate monooxygenase: Caul_1137; vanillate monooxygenase ferredoxin subunit: Caul_1139.
- 2-Carboxy-2,5-dihydro-5-oxofuran-2-acetate <=> 3-Carboxy-cis,cis-muconate (R03307, EC 5.5.1.2). Catalysed by 3-carboxy-cis,cis-muconate cycloisomerase: Caul_3852.
- 2-Carboxy-2,5-dihydro-5-oxofuran-2-acetate <=> 2-Oxo-2,3-dihydrofuran-5-acetate. 2-Carboxy-2,5-dihydro-5-oxofuran-2-acetate <=> 2-Oxo-2,3-dihydrofuran-5-acetate + CO2 (R03470, EC 4.1.1.44). Catalysed by 3-oxoadipate enol-lactonase / 4-carboxymuconolactone decarboxylase: Caul_3853.
- D-Allose 6-phosphate <=> D-Allulose 6-phosphate (R09030, EC 5.3.1.6). Catalysed by ribose 5-phosphate isomerase B: Caul_5073.
- 3-Hydroxy-3-(4-methylpent-3-en-1-yl)glutaryl-CoA <=> 7-Methyl-3-oxo-6-octenoyl-CoA. 3-Hydroxy-3-(4-methylpent-3-en-1-yl)glutaryl-CoA <=> 7-Methyl-3-oxo-6-octenoyl-CoA + Acetate (R08090, EC 4.1.3.4). Catalysed by hydroxymethylglutaryl-CoA lyase: Caul_4523.
- 7-Methyl-3-oxo-6-octenoyl-CoA <=> 5-Methylhex-4-enoyl-CoA + Acetyl-CoA. 7-Methyl-3-oxo-6-octenoyl-CoA + CoA <=> 5-Methylhex-4-enoyl-CoA + Acetyl-CoA (R08091, EC 2.3.1.16). Catalysed by acetyl-CoA acyltransferase: Caul_1897, Caul_5088.
- (2E)-5-Methylhexa-2,4-dienoyl-CoA <=> 3-Hydroxy-5-methylhex-4-enoyl-CoA. (2E)-5-Methylhexa-2,4-dienoyl-CoA + H2O <=> 3-Hydroxy-5-methylhex-4-enoyl-CoA (R08093, EC 4.2.1.17). Catalysed by 3-hydroxyacyl-CoA dehydrogenase / enoyl-CoA hydratase / 3-hydroxybutyryl-CoA epimerase: Caul_0125.
- 3-Hydroxy-5-methylhex-4-enoyl-CoA <=> 5-Methyl-3-oxo-4-hexenoyl-CoA. 3-Hydroxy-5-methylhex-4-enoyl-CoA + NAD+ <=> 5-Methyl-3-oxo-4-hexenoyl-CoA + NADH + H+ (R08094, EC 1.1.1.35). Catalysed by 3-hydroxyacyl-CoA dehydrogenase / enoyl-CoA hydratase / 3-hydroxybutyryl-CoA epimerase: Caul_0125.
- 5-Methyl-3-oxo-4-hexenoyl-CoA <=> 3-Methylcrotonyl-CoA. 5-Methyl-3-oxo-4-hexenoyl-CoA + CoA <=> 3-Methylcrotonyl-CoA + Acetyl-CoA (R08095, EC 2.3.1.16). Catalysed by acetyl-CoA acyltransferase: Caul_1897, Caul_5088.
- O-Phospho-L-serine <=> 3-Phosphonooxypyruvate. O-Phospho-L-serine + 2-Oxoglutarate <=> 3-Phosphonooxypyruvate + L-Glutamate (R04173, EC 2.6.1.52). Catalysed by phosphoserine aminotransferase: Caul_4468.
- 2,3,4,5-Tetrahydrodipicolinate <=> (2S,4S)-4-Hydroxy-2,3,4,5-tetrahydrodipicolinate. 2,3,4,5-Tetrahydrodipicolinate + NAD+ + H2O <=> (2S,4S)-4-Hydroxy-2,3,4,5-tetrahydrodipicolinate + NADH + H+ (R04198, EC 1.17.1.8). Catalysed by 4-hydroxy-tetrahydrodipicolinate reductase: Caul_4967.
- 2,3,4,5-Tetrahydrodipicolinate <=> (2S,4S)-4-Hydroxy-2,3,4,5-tetrahydrodipicolinate. 2,3,4,5-Tetrahydrodipicolinate + NADP+ + H2O <=> (2S,4S)-4-Hydroxy-2,3,4,5-tetrahydrodipicolinate + NADPH + H+ (R04199, EC 1.17.1.8). Catalysed by 4-hydroxy-tetrahydrodipicolinate reductase: Caul_4967.
- Protoanemonin <=> cis-Acetylacrylate. Protoanemonin + H2O <=> cis-Acetylacrylate (R05510, EC 3.1.1.45). Catalysed by carboxymethylenebutenolidase: Caul_0145, Caul_0705, Caul_0706, Caul_5021.
- 2,3,4,5-Tetrahydrodipicolinate <=> N-Succinyl-2-L-amino-6-oxoheptanedioate. Succinyl-CoA + 2,3,4,5-Tetrahydrodipicolinate + H2O <=> CoA + N-Succinyl-2-L-amino-6-oxoheptanedioate (R04365, EC 2.3.1.117). Catalysed by 2,3,4,5-tetrahydropyridine-2,6-dicarboxylate N-succinyltransferase: Caul_4560.
- N-Succinyl-LL-2,6-diaminoheptanedioate <=> N-Succinyl-2-L-amino-6-oxoheptanedioate. N-Succinyl-LL-2,6-diaminoheptanedioate + 2-Oxoglutarate <=> N-Succinyl-2-L-amino-6-oxoheptanedioate + L-Glutamate (R04475, EC 2.6.1.17). Catalysed by acetylornithine/N-succinyldiaminopimelate aminotransferase: Caul_1231; N-succinyldiaminopimelate aminotransferase: Caul_0857.
- cis-4-Carboxymethylenebut-2-en-4-olide <=> 2-Maleylacetate. cis-4-Carboxymethylenebut-2-en-4-olide + H2O <=> 2-Maleylacetate (R03893, EC 3.1.1.45). Catalysed by carboxymethylenebutenolidase: Caul_0145, Caul_0705, Caul_0706, Caul_5021.
- 1,2-Dichloroethane <=> 2-Chloroethanol. 1,2-Dichloroethane + H2O <=> 2-Chloroethanol + Hydrochloric acid (R05284, EC 3.8.1.5). Catalysed by haloalkane dehalogenase: Caul_2671.
- Chloroacetaldehyde <=> Chloroacetic acid. Chloroacetaldehyde + NAD+ + H2O <=> Chloroacetic acid + NADH + H+ (R05286, EC 1.2.1.3). Catalysed by aldehyde dehydrogenase (NAD+): Caul_0443, Caul_4341, Caul_5442.
- Chloroacetic acid <=> Glycolate. Chloroacetic acid + H2O <=> Glycolate + Hydrochloric acid (R05287, EC 3.8.1.2, 3.8.1.3). Catalysed by 2-haloacid dehalogenase: Caul_0874; haloacetate dehalogenase: Caul_0491, Caul_0534.
- trans-1,3-Dichloropropene <=> trans-3-Chloro-2-propene-1-ol. trans-1,3-Dichloropropene + H2O <=> trans-3-Chloro-2-propene-1-ol + Hydrochloric acid (R05367, EC 3.8.1.5). Catalysed by haloalkane dehalogenase: Caul_2671.
- trans-3-Chloro-2-propene-1-ol <=> trans-3-Chloroallyl aldehyde. trans-3-Chloro-2-propene-1-ol + NAD+ <=> trans-3-Chloroallyl aldehyde + NADH + H+ (R05233, EC 1.1.1.1). Catalysed by S-(hydroxymethyl)glutathione dehydrogenase / alcohol dehydrogenase: Caul_0743, Caul_3517; alcohol dehydrogenase, propanol-preferring: Caul_2341, Caul_2449, Caul_2461.
- trans-3-Chloroallyl aldehyde <=> trans-3-Chloroacrylic acid. trans-3-Chloroallyl aldehyde + H2O <=> trans-3-Chloroacrylic acid + 2 H+ (R05237, EC 1.2.1.3). Catalysed by aldehyde dehydrogenase (NAD+): Caul_0443, Caul_4341, Caul_5442.
- cis-1,3-Dichloropropene <=> cis-3-Chloro-2-propene-1-ol. cis-1,3-Dichloropropene + H2O <=> cis-3-Chloro-2-propene-1-ol + Hydrochloric acid (R05368, EC 3.8.1.5). Catalysed by haloalkane dehalogenase: Caul_2671.
- cis-3-Chloro-2-propene-1-ol <=> cis-3-Chloroallyl aldehyde. cis-3-Chloro-2-propene-1-ol + NAD+ <=> cis-3-Chloroallyl aldehyde + NADH + H+ (R05234, EC 1.1.1.1). Catalysed by S-(hydroxymethyl)glutathione dehydrogenase / alcohol dehydrogenase: Caul_0743, Caul_3517; alcohol dehydrogenase, propanol-preferring: Caul_2341, Caul_2449, Caul_2461.
- cis-3-Chloroallyl aldehyde <=> cis-3-Chloroacrylic acid. cis-3-Chloroallyl aldehyde + H2O <=> cis-3-Chloroacrylic acid + 2 H+ (R05238, EC 1.2.1.3). Catalysed by aldehyde dehydrogenase (NAD+): Caul_0443, Caul_4341, Caul_5442.
- 1,3,4,6-Tetrachloro-1,4-cyclohexadiene <=> 2,4,5-Trichloro-2,5-cyclohexadiene-1-ol. 1,3,4,6-Tetrachloro-1,4-cyclohexadiene + H2O <=> 2,4,5-Trichloro-2,5-cyclohexadiene-1-ol + Hydrochloric acid (R05369, EC 3.8.1.5). Catalysed by haloalkane dehalogenase: Caul_2671.
- 2,4,5-Trichloro-2,5-cyclohexadiene-1-ol <=> 2,5-Dichloro-2,5-cyclohexadiene-1,4-diol. 2,4,5-Trichloro-2,5-cyclohexadiene-1-ol + H2O <=> 2,5-Dichloro-2,5-cyclohexadiene-1,4-diol + Hydrochloric acid (R05370, EC 3.8.1.5). Catalysed by haloalkane dehalogenase: Caul_2671.
- Phenylacetaldehyde <=> Phenylacetic acid. Phenylacetaldehyde + NAD+ + H2O <=> Phenylacetic acid + NADH + H+ (R02536, EC 1.2.1.39). Catalysed by phenylacetaldehyde dehydrogenase: Caul_3244.
- Benzoylacetyl-CoA <=> Benzoyl-CoA. Benzoylacetyl-CoA + CoA <=> Benzoyl-CoA + Acetyl-CoA (R05506, EC 2.3.1.16). Catalysed by acetyl-CoA acyltransferase: Caul_1897, Caul_5088.
- Phenylpropanoate <=> cis-3-(Carboxy-ethyl)-3,5-cyclo-hexadiene-1,2-diol. Phenylpropanoate + Oxygen + NADH + H+ <=> cis-3-(Carboxy-ethyl)-3,5-cyclo-hexadiene-1,2-diol + NAD+ (R06782, EC 1.14.12.19). Catalysed by 3-phenylpropionate/trans-cinnamate dioxygenase ferredoxin reductase component: Caul_1879, Caul_4836, Caul_5438.
- cis-2-Chloro-4-carboxymethylenebut-2-en-1,4-olide <=> 2-Chloromaleylacetate. cis-2-Chloro-4-carboxymethylenebut-2-en-1,4-olide + H2O <=> 2-Chloromaleylacetate (R05511, EC 3.1.1.45). Catalysed by carboxymethylenebutenolidase: Caul_0145, Caul_0705, Caul_0706, Caul_5021.
- trans-4-Carboxymethylenebut-2-en-4-olide <=> 2-Maleylacetate. trans-4-Carboxymethylenebut-2-en-4-olide + H2O <=> 2-Maleylacetate (R06838, EC 3.1.1.45). Catalysed by carboxymethylenebutenolidase: Caul_0145, Caul_0705, Caul_0706, Caul_5021.
- 1-Carboxybiuret <=> Urea-1,3-dicarboxylate. 1-Carboxybiuret + H2O <=> Urea-1,3-dicarboxylate + Ammonia (R12333, EC 3.5.1.131). Catalysed by 1-carboxybiuret hydrolase: Caul_3713.
- Urea-1-carboxylate <=> CO2. Urea-1-carboxylate + H2O <=> 2 CO2 + 2 Ammonia (R00005, EC 3.5.1.54). Catalysed by allophanate hydrolase: Caul_4450.
- D-Mannonate <=> 2-Dehydro-3-deoxy-D-gluconate. D-Mannonate <=> 2-Dehydro-3-deoxy-D-gluconate + H2O (R05606, EC 4.2.1.8). Catalysed by mannonate dehydratase: Caul_1427, Caul_1835.
- Ferulate <=> Feruloyl-CoA. Ferulate + CoA + ATP <=> Feruloyl-CoA + Products of ATP breakdown (R05744, EC 6.2.1.34). Catalysed by trans-feruloyl-CoA synthase: Caul_4340, Caul_4356.
- N-Cyclohexylformamide <=> Cyclohexyl isocyanide. N-Cyclohexylformamide <=> Cyclohexyl isocyanide + H2O (R05771, EC 4.2.1.103). Catalysed by cyclohexyl-isocyanide hydratase: Caul_4318.
- (4S,7R)-4-Isopropenyl-7-methyl-2-oxo-oxepanone <=> (3S)-6-Hydroxy-3-isopropenyl-heptanoate. (4S,7R)-4-Isopropenyl-7-methyl-2-oxo-oxepanone + H2O <=> (3S)-6-Hydroxy-3-isopropenyl-heptanoate (R06392, EC 3.1.1.83). Catalysed by epsilon-lactone hydrolase: Caul_0960, Caul_5125, Caul_5278.
- Limonene-1,2-epoxide <=> Limonene-1,2-diol. Limonene-1,2-epoxide + H2O <=> Limonene-1,2-diol (R05784, EC 3.3.2.8). Catalysed by limonene-1,2-epoxide hydrolase: Caul_1913.
- 2,5-Dichloro-carboxymethylenebut-2-en-4-olide <=> 2,5-Dichloro-4-oxohex-2-enedioate. 2,5-Dichloro-carboxymethylenebut-2-en-4-olide + H2O <=> 2,5-Dichloro-4-oxohex-2-enedioate (R06835, EC 3.1.1.45). Catalysed by carboxymethylenebutenolidase: Caul_0145, Caul_0705, Caul_0706, Caul_5021.
- 1-Hydroxymethylnaphthalene <=> 1-Naphthaldehyde. 1-Hydroxymethylnaphthalene + NAD+ <=> 1-Naphthaldehyde + NADH + H+ (R06917, EC 1.1.1.1). Catalysed by S-(hydroxymethyl)glutathione dehydrogenase / alcohol dehydrogenase: Caul_0743, Caul_3517; alcohol dehydrogenase, propanol-preferring: Caul_2341, Caul_2449, Caul_2461.
- (2-Naphthyl)methanol <=> 2-Naphthaldehyde. (2-Naphthyl)methanol + NAD+ <=> 2-Naphthaldehyde + NADH + H+ (R06927, EC 1.1.1.1). Catalysed by S-(hydroxymethyl)glutathione dehydrogenase / alcohol dehydrogenase: Caul_0743, Caul_3517; alcohol dehydrogenase, propanol-preferring: Caul_2341, Caul_2449, Caul_2461.
- 2-Phenylacetamide <=> Phenylacetic acid. 2-Phenylacetamide + H2O <=> Phenylacetic acid + Ammonia (R02540, EC 3.5.1.4). Catalysed by amidase: Caul_2154, Caul_3420, Caul_3620.
- Phenylacetonitrile <=> Phenylacetic acid. Phenylacetonitrile + 2 H2O <=> Phenylacetic acid + Ammonia (R07855, EC 3.5.5.1). Catalysed by nitrilase: Caul_5248.
- beta-1,2,3,4,5,6-Hexachlorocyclohexane <=> beta-2,3,4,5,6-Pentachlorocyclohexanol. beta-1,2,3,4,5,6-Hexachlorocyclohexane + H2O <=> beta-2,3,4,5,6-Pentachlorocyclohexanol + Hydrochloric acid (R07669, EC 3.8.1.5). Catalysed by haloalkane dehalogenase: Caul_2671.
- beta-2,3,4,5,6-Pentachlorocyclohexanol <=> beta-2,3,5,6-Tetrachloro-1,4-cyclohexanediol. beta-2,3,4,5,6-Pentachlorocyclohexanol + H2O <=> beta-2,3,5,6-Tetrachloro-1,4-cyclohexanediol + Hydrochloric acid (R07670, EC 3.8.1.5). Catalysed by haloalkane dehalogenase: Caul_2671.
- Thiobenzamide <=> Thiobenzamide S-oxide. Thiobenzamide + Oxygen + NADPH + H+ <=> Thiobenzamide S-oxide + NADP+ + H2O (R07836, EC 1.14.13.-). Catalysed by monooxygenase: Caul_3682.
- Thiobenzamide S-oxide <=> Thiobenzamide S,S-dioxide. Thiobenzamide S-oxide + NADPH + H+ + Oxygen <=> Thiobenzamide S,S-dioxide + NADP+ + H2O (R07837, EC 1.14.13.-). Catalysed by monooxygenase: Caul_3682.
- Benzonitrile <=> Benzoate. Benzonitrile + 2 H2O <=> Benzoate + Ammonia (R05591, EC 3.5.5.1). Catalysed by nitrilase: Caul_5248.
- Benzamide <=> Benzoate. Benzamide + H2O <=> Benzoate + Ammonia (R05590, EC 3.5.1.4). Catalysed by amidase: Caul_2154, Caul_3420, Caul_3620.
- Trinitrotoluene <=> 4-Hydroxylamino-2,6-dinitrotoluene. Trinitrotoluene + 2 NADPH + 2 H+ <=> 4-Hydroxylamino-2,6-dinitrotoluene + 2 NADP+ + H2O (R08014, EC 1.-.-.-). Catalysed by N-ethylmaleimide reductase: Caul_5112, Caul_5128, Caul_5133.
- Trinitrotoluene <=> 4-Hydroxylamino-2,6-dinitrotoluene. Trinitrotoluene + 2 NADH + 2 H+ <=> 4-Hydroxylamino-2,6-dinitrotoluene + 2 NAD+ + H2O (R08017, EC 1.-.-.-). Catalysed by N-ethylmaleimide reductase: Caul_5112, Caul_5128, Caul_5133.
- Trinitrotoluene <=> 2-Hydroxylamino-4,6-dinitrotoluene. Trinitrotoluene + 2 NADH + 2 H+ <=> 2-Hydroxylamino-4,6-dinitrotoluene + 2 NAD+ + H2O (R08042, EC 1.-.-.-). Catalysed by N-ethylmaleimide reductase: Caul_5112, Caul_5128, Caul_5133.
- Links (R)-(+)-Citronellal and Citronellate. (R)-(+)-Citronellal + NAD+ + H2O <=> Citronellate + NADH + H+ (R08087, EC 1.2.1.-). Catalysed by citronellol/citronellal dehydrogenase: Caul_0688.
- Links (S)-(-)-Citronellal and Citronellate. (S)-(-)-Citronellal + NAD+ + H2O <=> Citronellate + NADH + H+ (R08096, EC 1.2.1.-). Catalysed by citronellol/citronellal dehydrogenase: Caul_0688.
- 5-Fluoromuconolactone <=> 2-Maleylacetate. 5-Fluoromuconolactone + H2O <=> 2-Maleylacetate + Hydrofluoric acid (R08120, EC 3.1.1.45). Catalysed by carboxymethylenebutenolidase: Caul_0145, Caul_0705, Caul_0706, Caul_5021.
- 4-Fluoromuconolactone <=> 2-Maleylacetate. 4-Fluoromuconolactone + H2O <=> 2-Maleylacetate + Hydrofluoric acid (R08121, EC 3.1.1.45). Catalysed by carboxymethylenebutenolidase: Caul_0145, Caul_0705, Caul_0706, Caul_5021.
- L-Fucose <=> L-Fucono-1,5-lactone. L-Fucose + NAD+ <=> L-Fucono-1,5-lactone + NADH + H+ (R08926, EC 1.1.1.122). Catalysed by D-threo-aldose 1-dehydrogenase: Caul_1547.
- L-Fucono-1,5-lactone <=> L-Fuconate. L-Fucono-1,5-lactone + H2O <=> L-Fuconate (R10689, EC 3.1.1.120). Catalysed by L-fucono-1,5-lactonase: Caul_1549.
- 2-Dehydro-3-deoxy-L-fuconate <=> 2,4-Diketo-3-deoxy-L-fuconate. 2-Dehydro-3-deoxy-L-fuconate + NAD+ <=> 2,4-Diketo-3-deoxy-L-fuconate + NADH + H+ (R10690, EC 1.1.1.434). Catalysed by 2-dehydro-3-deoxy-L-fuconate 4-dehydrogenase: Caul_1544.
- 2,3,5-Trichlorodienelactone <=> 2,3,5-Trichloromaleylacetate. 2,3,5-Trichlorodienelactone + H2O <=> 2,3,5-Trichloromaleylacetate (R09136, EC 3.1.1.45). Catalysed by carboxymethylenebutenolidase: Caul_0145, Caul_0705, Caul_0706, Caul_5021.
- 3-Chloro-2-methyldienelactone <=> 3-Chloro-2-methylmaleylacetate. 3-Chloro-2-methyldienelactone + H2O <=> 3-Chloro-2-methylmaleylacetate (R09220, EC 3.1.1.45). Catalysed by carboxymethylenebutenolidase: Caul_0145, Caul_0705, Caul_0706, Caul_5021.
- 2-Chloro-5-methyl-cis-dienelactone <=> 2-Chloro-5-methylmaleylacetate. 2-Chloro-5-methyl-cis-dienelactone + H2O <=> 2-Chloro-5-methylmaleylacetate (R09222, EC 3.1.1.45). Catalysed by carboxymethylenebutenolidase: Caul_0145, Caul_0705, Caul_0706, Caul_5021.
- (4S)-Limonene-1,2-epoxide <=> (1R,2R,4S)-Limonene-1,2-diol. (4S)-Limonene-1,2-epoxide + H2O <=> (1R,2R,4S)-Limonene-1,2-diol (R09387, EC 3.3.2.8). Catalysed by limonene-1,2-epoxide hydrolase: Caul_1913.
- D-erythro-3-Hydroxyaspartate <=> Glyoxylate + Glycine. D-erythro-3-Hydroxyaspartate <=> Glycine + Glyoxylate (R09718, EC 4.1.3.41). Catalysed by 3-hydroxy-D-aspartate aldolase: Caul_2681.
- Links beta-Citronellol and (R)-(+)-Citronellal. beta-Citronellol + NAD+ <=> (R)-(+)-Citronellal + NADH + H+ (R10125, EC 1.1.1.-). Catalysed by citronellol/citronellal dehydrogenase: Caul_0688.
- Links (-)-Citronellol and (S)-(-)-Citronellal. (-)-Citronellol + NAD+ <=> (S)-(-)-Citronellal + NADH + H+ (R10126, EC 1.1.1.-). Catalysed by citronellol/citronellal dehydrogenase: Caul_0688.
- Methanesulfonic acid <=> Sulfite. Methanesulfonic acid + Reduced FMN + Oxygen <=> FMN + Sulfite + H2O + Formaldehyde (R10206, EC 1.14.14.34, 1.14.14.5). Catalysed by alkanesulfonate monooxygenase: Caul_2667.
- 2-Aminoethylphosphonate <=> Phosphonoacetaldehyde. 2-Aminoethylphosphonate + Oxygen + H2O <=> Phosphonoacetaldehyde + Ammonia + Hydrogen peroxide (R13389, EC 1.5.3.27). Catalysed by 2-(methylaminoethyl)phosphonate oxidase: Caul_2990.
- 3,24-Dioxocholest-4-en-26-oyl-CoA <=> 3-Oxochol-4-en-24-oyl-CoA. 3,24-Dioxocholest-4-en-26-oyl-CoA + CoA <=> 3-Oxochol-4-en-24-oyl-CoA + Propanoyl-CoA (R13467, EC 2.3.1.16). Catalysed by acetyl-CoA acyltransferase: Caul_1897, Caul_5088.
- 3,22-Dioxochol-4-en-24-oyl-CoA <=> 3-Oxopregnene-20-carboxyl-CoA. 3,22-Dioxochol-4-en-24-oyl-CoA + CoA <=> 3-Oxopregnene-20-carboxyl-CoA + Acetyl-CoA (R13471, EC 2.3.1.16). Catalysed by acetyl-CoA acyltransferase: Caul_1897, Caul_5088.
- 3-[(3aS,4S,5R,7aS)-5-Hydroxy-7a-methyl-1-oxooctahydro-1H-inden-4-yl]-3-oxopropanoyl-CoA <=> (3aS,4S,5R,7aS)-5-Hydroxy-7a-methyl-1-oxooctahydro-1H-indene-4-carboxyl-CoA + Acetyl-CoA. 3-[(3aS,4S,5R,7aS)-5-Hydroxy-7a-methyl-1-oxooctahydro-1H-inden-4-yl]-3-oxopropanoyl-CoA + CoA <=> (3aS,4S,5R,7aS)-5-Hydroxy-7a-methyl-1-oxooctahydro-1H-indene-4-carboxyl-CoA + Acetyl-CoA (R13479, EC 2.3.1.16). Catalysed by acetyl-CoA acyltransferase: Caul_1897, Caul_5088.
- 9-Carboxy-6-methyl-3,7-dioxononanoyl-CoA <=> 7-Carboxy-4-methyl-5-oxoheptanoyl-CoA. 9-Carboxy-6-methyl-3,7-dioxononanoyl-CoA + CoA <=> 7-Carboxy-4-methyl-5-oxoheptanoyl-CoA + Acetyl-CoA (R13483, EC 2.3.1.16). Catalysed by acetyl-CoA acyltransferase: Caul_1897, Caul_5088.
- Guanidine <=> Carboxyguanidine. ATP + Guanidine + HCO3- <=> ADP + Orthophosphate + Carboxyguanidine (R13626, EC 6.3.4.26). Catalysed by urea/guanidine carboxylase: Caul_4449.
- Carboxyguanidine <=> Urea-1-carboxylate. Carboxyguanidine + H2O <=> Urea-1-carboxylate + Ammonia (R13628, EC 3.5.1.140). Catalysed by carboxyguanidine deiminase: Caul_4447; carboxyguanidine deiminase: Caul_4448.

## Other genes on the map
- Caul_2707: alpha-methylacyl-CoA racemase [K01796; EC 5.1.99.4]
- Caul_1757: 4-deoxy-L-threo-5-hexosulose-uronate ketol-isomerase [K01815; EC 5.3.1.17]
- Caul_4835: ferredoxin [K04755]
- Caul_1132: Enoyl-CoA hydratase/isomerase [K18383; EC 4.1.2.61]

## Modules complete in this genome
- Pentose phosphate pathway, non-oxidative phase, fructose-6P => ribose-5P (M00007)
- Entner-Doudoroff pathway, glucose-6P => glyceraldehyde-3P + pyruvate (M00008)
- Assimilatory sulfate reduction, sulfate => H2S (M00176)
- Assimilatory nitrate reduction, nitrate => ammonia (M00531)
- Phosphate acetyltransferase-acetate kinase pathway, acetyl-CoA => acetate (M00579)
- CAM (Crassulacean acid metabolism), dark (M00168)
- CAM (Crassulacean acid metabolism), light (M00169)
